Chlorocyclohexane and chlorobenzene degradation in Listeria monocytogenes serotype 4b str. 81-0592
Subsystem of 1196160.3 (emmamglass/PATHGENN), a genome-scale metabolic model of Listeria monocytogenes serotype 4b str. 81-0592. It holds 7 reactions and 4 genes.
The model file names no subsystems; reactions are grouped by the subsystem or pathway that their identifiers have in BiGG, VMH, KEGG or MetaCyc, so a group may be only a fragment of its pathway.
Gene identifiers with a prefix, such as lmf:LMOf2365_0677, appear to be sequence matches in KEGG and can belong to other species.

reaction | equation | compartment | EC | gene rule | PMID
rxn03706 | 4-Chlorocatechol + O2 → 5-Chloro-2-hydroxymuconic semialdehyde + H+ | cytosol | 1.13.11.2 | lmf:LMOf2365_0677 | -
4-carboxymethylenebut-2-en-4-olide lactonohydrolase | trans-4-Carboxymethylenebut-2-en-4-olide + H2O ⇌ Maleylacetate + H+ | cytosol | 3.1.1.45 | chiz:HQ393_15120 or llu:AKJ09_01258 | -
4-Carboxymethylenebut-2-en-4-olide lactonohydrolase | 4-Carboxymethylenebut-2-en-4-olide + H2O ⇌ H+ + Maleylacetate | cytosol | 3.1.1.45 | chiz:HQ393_15120 or llu:AKJ09_01258 | -
4-carboxymethylenebut-2-en-4-olide lactonohydrolase | 2,5-Dichloro-carboxymethylenebut-2-en-4-olide + H2O → 2,5-Dichloro-4-oxohex-2-enedioate + H+ | cytosol | 3.1.1.45 | chiz:HQ393_15120 or llu:AKJ09_01258 | -
2,3,5-trichlorodienelactone lactonohydrolase | 2,3,5-Trichlorodienelactone + H2O → 2,3,5-Trichloromaleylacetate + H+ | cytosol | 3.1.1.45 | chiz:HQ393_15120 or llu:AKJ09_01258 | -
Protoanemonin lactonohydrolase | Protoanemonin + H2O ⇌ cis-Acetylacrylate + H+ | cytosol | 3.1.1.45 | chiz:HQ393_15120 or llu:AKJ09_01258 | -
26DICHDIOX-RXN | 2,6-Dichlorohydroquinone + H2O + O2 ⇌ 2-Chloromaleylacetate + 2 H+ + Cl- | cytosol | 1.13.11.- | pig:EGT29_02090 | -

Genes: lmf:LMOf2365_0677, chiz:HQ393_15120, llu:AKJ09_01258, pig:EGT29_02090